Biosynthesis of unsaturated fatty acids in an organism or community that the file does not name
Subsystem of combined_model (LewisLabUCSD/celegans_reconciliation), a genome-scale metabolic model of an organism or community that the file does not name. It holds 16 reactions and 26 genes.

1. steroyl-CoA,hydrogen-donor:oxygen oxidoreductase
   O2 + 2 Ferrocytochrome b5 + Stearoyl-CoA (n-C18:0CoA) -> 2 H2O + 2 Ferricytochrome b5 + Octadecenoyl-CoA (n-C18:1CoA)  (cytosol)
   Genes: fat-7 or fat-6

2. DELTA12-fatty-acid desaturase
   O2 + 2 Ferrocytochrome b5 + Octadecenoyl-CoA (n-C18:1CoA) -> 2 H2O + 2 Ferricytochrome b5 + linoleic coenzyme A  (cytosol)
   Genes: fat-2

3. OMEGA3-fatty acid desaturase
   O2 + 2 Ferrocytochrome b5 + linoleic coenzyme A -> 2 H2O + 2 Ferricytochrome b5 + alpha-Linolenoyl-CoA  (cytosol)
   Genes: fat-1

4. DELTA6-fatty-acid desaturase
   O2 + 2 Ferrocytochrome b5 + alpha-Linolenoyl-CoA -> 2 H2O + 2 Ferricytochrome b5 + stearidonyl coenzyme A  (cytosol)
   Genes: fat-3

5. long chain fatty acid elongation (Stearidonoyl-CoA to Icosatetraenoyl-CoA)
   3 H+ + 2 NADPH + Malonyl-CoA + stearidonyl coenzyme A -> H2O + CO2 + 2 NADP+ + CoA + eicosatetranoyl coenzyme A  (cytosol)
   Genes: (elo-1 or elo-2) and let-767 and hpo-8 and art-1

6. OMEGA3-fatty acid desaturase
   O2 + 2 Ferrocytochrome b5 + eicosatetranoyl coenzyme A -> 2 H2O + 2 Ferricytochrome b5 + timnodonyl coenzyme A  (cytosol)
   Genes: fat-1

7. linoleoyl-CoA desaturase
   O2 + 2 Ferrocytochrome b5 + linoleic coenzyme A -> 2 H2O + 2 Ferricytochrome b5 + gamma-linolenoyl-CoA  (cytosol)
   Genes: fat-3

8. long chain fatty acid elongation (Linolenoyl-CoA to Eicosatrienoyl-CoA)
   3 H+ + 2 NADPH + Malonyl-CoA + gamma-linolenoyl-CoA -> H2O + CO2 + 2 NADP+ + CoA + dihomo-gamma-linolenyl coenzyme A  (cytosol)
   Genes: (elo-1 or elo-2) and let-767 and hpo-8 and art-1

9. DELTA5-fatty-acid desaturase
   O2 + 2 Ferrocytochrome b5 + dihomo-gamma-linolenyl coenzyme A -> 2 H2O + 2 Ferricytochrome b5 + C20:4-CoA  (cytosol)
   Genes: fat-4

10. DELTA5-fatty-acid desaturase
   O2 + 2 Ferrocytochrome b5 + C20:4-CoA -> 2 H2O + 2 Ferricytochrome b5 + timnodonyl coenzyme A  (cytosol)
   Genes: fat-4

11. Archidonyl-CoA thioesterase
   H2O + C20:4-CoA -> H+ + CoA + arachidonic acid  (cytosol)
   Genes: K05B2.4 or (W03D8.8 or T05E7.1) or C31H5.6 or (C17C3.1 or C17C3.3 or C37H5.13 or F25E2.3)

12. OMEGA3-fatty acid desaturase
   O2 + 2 Ferrocytochrome b5 + dihomo-gamma-linolenyl coenzyme A -> 2 H2O + 2 Ferricytochrome b5 + eicosatetranoyl coenzyme A  (cytosol)
   Genes: fat-1

13. Linoleoyl-CoA hydrolase
   H2O + linoleic coenzyme A -> H+ + CoA + linoleic acid (all cis C18:2) n-6  (cytosol)
   Genes: K05B2.4 or (W03D8.8 or T05E7.1) or C31H5.6 or (C17C3.1 or C17C3.3 or C37H5.13 or F25E2.3)

14. DELTA9-fatty-acid desaturase
   O2 + Palmitoyl-CoA (n-C16:0CoA) + 2 Ferrocytochrome b5 -> 2 H2O + 2 Ferricytochrome b5 + Palmitoleyl-coA  (cytosol)
   Genes: fat-5

15. long chain fatty acid elongation (Palmitoleyl-coA to Vaccenyl-coA)
   3 H+ + 2 NADPH + Malonyl-CoA + Palmitoleyl-coA -> H2O + CO2 + 2 NADP+ + CoA + Vaccenyl coenzyme A  (cytosol)
   Genes: (elo-1 or elo-2 or elo-3 or elo-4 or elo-5 or elo-6 or elo-7 or elo-9) and let-767 and hpo-8 and art-1

16. Stearoyl-CoA thioesterase
   H2O + Stearoyl-CoA (n-C18:0CoA) -> H+ + CoA + octadecanoate (n-C18:0)  (cytosol)
   Genes: K05B2.4 or (W03D8.8 or T05E7.1) or C31H5.6 or (C17C3.1 or C17C3.3 or C37H5.13 or F25E2.3)

Genes: fat-7, fat-6, fat-2, fat-1, fat-3, elo-1, elo-2, let-767, hpo-8, art-1, fat-4, fat-5, elo-3, elo-4, elo-5, elo-6, elo-7, elo-9, K05B2.4, W03D8.8, T05E7.1, C31H5.6, C17C3.1, C17C3.3, C37H5.13, F25E2.3